One subsystem of Prevotella_bergensis_DSM_17361_SEED_model (Waschina/gapseqEval), a genome-scale metabolic model of Hallella bergensis DSM 17361: 9 reactions and 5 genes.
The model file names no subsystems; reactions are grouped by the subsystem or pathway that their identifiers have in BiGG, VMH, KEGG or MetaCyc, so a group may be only a fragment of its pathway.

reaction | equation | compartment | EC | gene rule | PMID
5,10-methylenetetrahydrofolate:NADP+ oxidoreductase | NADP + 5-10-Methylenetetrahydrofolate ⇌ NADPH + 5-10-Methenyltetrahydrofolate | cytosol_0 | 1.5.1.5 | fig|585502.3.peg.1587 and fig|585502.3.peg.1587 | -
5,10-Methenyltetrahydrofolate 5-hydrolase(decyclizing) | H2O + 5-10-Methenyltetrahydrofolate ⇌ H+ + 10-Formyltetrahydrofolate | cytosol_0 | 3.5.4.9 | fig|585502.3.peg.1587 and fig|585502.3.peg.1587 | -
rxn03005 | 2 H+ + Tetrahydrofolate + N-Formyl-GAR ⇌ H2O + 5-10-Methenyltetrahydrofolate + GAR | cytosol_0 | 2.1.2.2 | fig|585502.3.peg.1436 | -
S Aminomethyldihydrolipoylprotein 6S tetrahydrofolate aminomethyltransferase ammonia forming | H2O + 5-10-Methenyltetrahydrofolate ⇌ H+ + 5-Formyltetrahydrofolate | cytosol_0 | 2.1.2.10 | fig|585502.3.peg.1436 | -
5-Formyltetrahydrofolate:L-glutamate N-formiminotransferase | L-Glutamate + 5-Formyltetrahydrofolate ⇌ H+ + Tetrahydrofolate + N-Formyl-L-glutamate | cytosol_0 | 2.1.2.5 | fig|585502.3.peg.2388 | -
5,6,7,8-Tetrahydrofolate:NADP+ oxidoreductase | NADP + Tetrahydrofolate ⇌ NADPH + H+ + Dihydrofolate | cytosol_0 | 1.5.1.3 | fig|585502.3.peg.543 | -
Dihydrofolate:NADP+ oxidoreductase | NADP + Dihydrofolate ⇌ NADPH + H+ + Folate | cytosol_0 | 1.5.1.3 | fig|585502.3.peg.543 | -
5-Formyltetrahydrofolate cyclo-ligase (ADP-forming) | ATP + 5-Formyltetrahydrofolate → ADP + Phosphate + 5-10-Methenyltetrahydrofolate | cytosol_0 | 6.3.3.2 | fig|585502.3.peg.1663 | -
5-methyltetrahydrofolate:NADP+ oxidoreductase | H+ + NADPH + 5-10-Methylenetetrahydrofolate → 5-Methyltetrahydrofolate + NADP | cytosol_0 | 1.5.1.20 | unknown gene | -

Subsystem: One carbon pool by folate